tRNA charging in an organism or community that the file does not name
Subsystem of wt-chem (babakml/FBA_perturbation), a genome-scale metabolic model of an organism or community that the file does not name. It holds 18 reactions and 23 genes.
The model file names no subsystems; reactions are grouped by the subsystem or pathway that their identifiers have in BiGG, VMH, KEGG or MetaCyc, so a group may be only a fragment of its pathway.

reaction | equation | compartment | EC | gene rule | PMID
Seryl-tRNA synthetase | L-Serine + ATP + TRNA(Ser) => Diphosphate + L-Seryl-tRNA(Ser) + H+ + AMP | cytosol | 6.1.1.11 | EF3292 or EF0100 | -
Tryptophanyl-tRNA synthetase | TRNA(Trp) + L-Tryptophan + ATP => Diphosphate + L-Tryptophanyl-tRNA(Trp) + H+ + AMP | cytosol | 6.1.1.2 | EF2228 or EF2679 | -
Prolyl-tRNA synthetase | TRNA(Pro) + ATP + L-Proline => Diphosphate + L-Prolyl-tRNA(Pro) + AMP + H+ | cytosol | 6.1.1.15 | EF2379 | -
Aspartyl-tRNA synthetase | TRNA(Asp) + L-Aspartate + ATP => Diphosphate + L-Aspartyl-tRNA(Asp) + H+ + AMP | cytosol | 6.1.1.12 | EF1970 | -
Alanyl-tRNA synthetase | L-Alanine + ATP + TRNA(Ala) => Diphosphate + L-Alanyl-tRNA(Ala) + H+ + AMP | cytosol | 6.1.1.7 | EF1379 | -
Asparaginyl-tRNA synthetase | L-Asparagine + TRNA Asn C10H17O10PR2 + ATP => Diphosphate + L-Asparaginyl-tRNA(Asn) + H+ + AMP | cytosol | 6.1.1.22 | EF2371 | -
Arginyl-tRNA synthetase | L-Arginine + ATP + TRNA(Arg) => Diphosphate + L-Arginyl-tRNA(Arg) + H+ + AMP | cytosol | 6.1.1.19 | EF2471 | -
Isoleucyl-tRNA synthetase | L-Isoleucine + ATP + TRNA(Ile) => Diphosphate + L-Isoleucyl-tRNA(Ile) + H+ + AMP | cytosol | 6.1.1.5 | EF1003 | -
Leucyl-tRNA synthetase | L-Leucine + ATP + TRNA(Leu) => Diphosphate + L-Leucyl-tRNA(Leu) + H+ + AMP | cytosol | 6.1.1.4 | EF0801 | -
Glycyl-tRNA synthetase | Glycine + TRNA(Gly) + ATP => Diphosphate + H+ + Glycyl-tRNA(Gly) + AMP | cytosol | 6.1.1.14 | EF2407 and EF2406 | -
Valyl-tRNA synthetase | TRNA(Val) + L-Valine + ATP => Diphosphate + L-Valyl-tRNA(Val) + H+ + AMP | cytosol | 6.1.1.9 | EF2931 | -
Methionyl-tRNA synthetase | TRNA(Met) + ATP + L-Methionine => Diphosphate + H+ + L-Methionyl-tRNA (Met) + AMP | cytosol | 6.1.1.10 | EF0930 | -
Cysteinyl-tRNA synthetase | TRNA(Cys) + ATP + L-Cysteine => Diphosphate + L-Cysteinyl-tRNA(Cys) + H+ + AMP | cytosol | 6.1.1.16 | EF0045 | -
Tyrosyl-tRNA synthetase | TRNA(Tyr) + L-Tyrosine + ATP => Diphosphate + L-Tyrosyl-tRNA(Tyr) + H+ + AMP | cytosol | 6.1.1.1 | EF1739 or EF0633 | -
Lysyl-tRNA synthetase | L-Lysine + TRNA(Lys) + ATP => Diphosphate + L-Lysine-tRNA (Lys) + H+ + AMP | cytosol | 6.1.1.6 | EF0268 | -
Histidyl-tRNA synthetase | L-Histidine + TRNA(His) + ATP => Diphosphate + L-Histidyl-tRNA(His) + H+ + AMP | cytosol | 6.1.1.21 | EF1971 | -
Threonyl-tRNA synthetase | L-Threonine + TRNA(Thr) + ATP => Diphosphate + L-Threonyl-tRNA(Thr) + H+ + AMP | cytosol | 6.1.1.3 | EF2858 | -
Phenylalanyl-tRNA synthetase | L-Phenylalanine + TRNA(Phe) + ATP => Diphosphate + L-Phenylalanyl-tRNA(Phe) + H+ + AMP | cytosol | 6.1.1.20 | EF1116 and EF1115 | -

Genes: EF3292, EF0100, EF2228, EF2679, EF2379, EF1970, EF1379, EF2371, EF2471, EF1003, EF0801, EF2407, EF2406, EF2931, EF0930, EF0045, EF1739, EF0633, EF0268, EF1971, EF2858, EF1116, EF1115